Cysteine and methionine metabolism in Deinococcus puniceus
Subsystem of KBase model GCF_001644565.1, a genome-scale metabolic model of Deinococcus puniceus. It holds 12 reactions and 8 genes.
The model file names no subsystems; reactions are grouped by the subsystem or pathway that their identifiers have in BiGG, VMH, KEGG or MetaCyc, so a group may be only a fragment of its pathway.

- H2O + 5-Methylthioadenosine <-> Adenine + 5-Methylthio-D-ribose in the cytosol. Methylthioadenosine methylthioribohydrolase (EC 3.2.2.16, 3.2.2.9), encoded by SU48_RS10155. KEGG R01401.
- H2O + S-Adenosyl-homocysteine <-> Adenine + S-Ribosylhomocysteine in the cytosol. S-Adenosyl-L-homocysteine homocysteinylribohydrolase (EC 3.2.2.9), encoded by SU48_RS10155. KEGG R00194.
- H2S + O-Succinyl-L-homoserine -> Succinate + Homocysteine in the cytosol. O4-succinyl-L-homoserine:hydrogen sulfide S-(3-amino-3-carboxypropyl)transferase (EC 2.5.1.-, 2.5.1.48), encoded by SU48_RS10945 and SU48_RS12055. KEGG R01288.
- Homocysteine + 5-Methyltetrahydrofolate <-> L-Methionine + Tetrahydrofolate in the cytosol. 5-Methyltetrahydrofolate:L-homocysteine S-methyltransferase (EC 2.1.1.13), encoded by SU48_RS09125. KEGG R00946.
- H2O + ATP + L-Methionine -> Phosphate + PPi + S-Adenosyl-L-methionine + H+ in the cytosol. ATP:L-methionine S-adenosyltransferase (EC 2.5.1.6), encoded by SU48_RS10870. KEGG R00177.
- H2O + L-Methionine + trdox <-> L-Methionine S-oxide + trdrd in the cytosol. L-methionine:oxidized-thioredoxin S-oxidoreductase (EC 1.8.4.13, 1.8.4.14), encoded by SU48_RS09220. KEGG R02025.
- H2S2O3 + O-Acetyl-L-homoserine + trdrd -> Acetate + H+ + Sulfite + Homocysteine + trdox in the cytosol. O-acetyl-L-homoserine acetate-lyase (L-homocysteine forming), encoded by SU48_RS10945 and SU48_RS12055. KEGG R02026.
- Acetyl-CoA + L-Homoserine -> CoA + O-Acetyl-L-homoserine in the cytosol. Acetyl-CoA:L-homoserine O-acetyltransferase (EC 2.3.1.31), encoded by SU48_RS12050. KEGG R01776.
- H2S + O-Acetyl-L-homoserine -> Acetate + Homocysteine in the cytosol. O-acetyl-L-homoserine:hydrogen sulfide S-(3-amino-3-carboxypropyl)transferase (EC 2.5.1.49, 4.2.99.10), encoded by SU48_RS10945 and SU48_RS12055. KEGG R01287.
- H2O + S-Adenosyl-homocysteine -> Homocysteine + Adenosine in the cytosol. S-Adenosyl-L-homocysteine hydrolase (EC 3.3.1.1), no gene assigned. KEGG R00192.
- Acetyl-CoA + L-Serine -> CoA + O-Acetyl-L-serine in the cytosol. acetyl-CoA:L-serine O-acetyltransferase (EC 2.3.1.30), no gene assigned. KEGG R00586.
- H2S + O-Acetyl-L-serine -> Acetate + L-Cysteine in the cytosol. O3-acetyl-L-serine:hydrogen-sulfide 2-amino-2-carboxyethyltransferase (EC 2.5.1.47, 2.5.1.65), encoded by SU48_RS04880. KEGG R00897.

Genes: SU48_RS10155, SU48_RS04880, SU48_RS10945, SU48_RS12055, SU48_RS10870, SU48_RS09220, SU48_RS12050, SU48_RS09125